AGORA2 Streptococcus pneumoniae 2070531: Alanine and aspartate metabolism
Organism: Streptococcus pneumoniae 2070531
9 reactions and 11 genes.

reaction | equation | compartment | EC | gene rule | PMID
L-alanine dehydrogenase | L-alanine + H2O + NAD+ => H+ + NADH + Ammonium + Pyruvate | cytosol | 1.4.1.1 | 914142.3.844.peg or 914142.3.845.peg or 914142.3.846.peg | -
Alanine Racemase | L-alanine <=> D-alanine | cytosol | 5.1.1.1 | 914142.3.1455.peg | -
D-alanine--D-alanine ligase (EC 6.3.2.4) | 2 D-alanine + ATP => ADP + D-Alanyl-D-alanine + H+ + phosphate | cytosol | 6.3.2.4 | - | -
Argininosuccinate Lyase | N(omega)-(L-Arginino)succinate <=> L-arginine + Fumarate | cytosol | 4.3.2.1 | 914142.3.47_25.peg or 914142.3.99_26.peg | -
Argininosuccinate Synthase | L-aspartate + ATP + L-citrulline => AMP + N(omega)-(L-Arginino)succinate + H+ + Diphosphate | cytosol | 6.3.4.5 | 914142.3.98_23.peg | -
Asparagine Synthase (Glutamine-Hydrolysing) | L-aspartate + ATP + L-glutamine + H2O => AMP + L-asparagine + L-glutamate + H+ + Diphosphate | cytosol | 6.3.5.4 | 914142.3.137_11.peg | -
L-Asparagine Amidohydrolase / Cyanoamino Acid Metabolism / Nitrogen Metabolism Ec:3.5.1.1 Ec:3.5.1.38 | L-asparagine + H2O => L-aspartate + Ammonium | cytosol | 3.5.1.38 | 914142.3.1740_15.peg | -
asparagine synthetase | L-aspartate + ATP + Ammonium => AMP + L-asparagine + H+ + Diphosphate | cytosol | 6.3.1.1 | 914142.3.1713.peg | -
Aspartate Transaminase | 2-Oxoglutarate + L-aspartate <=> L-glutamate + Oxaloacetate | cytosol | 2.6.1.1 | 914142.3.969.peg | -

Genes: 914142.3.844.peg, 914142.3.845.peg, 914142.3.846.peg, 914142.3.1455.peg, 914142.3.47_25.peg, 914142.3.99_26.peg, 914142.3.98_23.peg, 914142.3.137_11.peg, 914142.3.1713.peg, 914142.3.969.peg, 914142.3.1740_15.peg